Leucine Biosynthesis (SMP0393033)

Organism: Bacteroides sp. 2_1_33B
Category: Metabolite Pathway / Metabolic
Propagated by homology from SMP0000831

Summary
Leucine biosynthesis involves a five-step conversion process starting with the valine precursor 2-keto-isovalerate interacting with acetyl-CoA and water through a 2-isopropylmalate synthase resulting in Coenzyme A, hydrogen Ion and 2-isopropylmalic acid. The latter compound reacts with isopropylmalate isomerase which dehydrates the compound resulting in a Isopropylmaleate. This compound reacts with water through a isopropylmalate isomerase resulting in 3-isopropylmalate. This compound interacts with a NAD-driven D-malate / 3-isopropylmalate dehydrogenase results in 2-isopropyl-3-oxosuccinate. This compound interacts spontaneously with hydrogen resulting in the release of carbon dioxide and ketoleucine. Ketoleucine interacts in a reversible reaction with L-glutamic acid through a branched-chain amino-acid aminotransferase resulting in Oxoglutaric acid and L-leucine. L-leucine can then be exported outside the cytoplasm through a transporter: L-amino acid efflux transporter. In the final step, ketoleucine can be catalyzed to form L-leucine by branched-chain amino-acid aminotransferase (IlvE) and tyrosine aminotransferase (TryB). L-Glutamic acid can also be transformed into oxoglutaric acid by these two enzymes. Tyrosine aminotransferase can be suppressed by lecuine, and inhibited by 2-keto-isovarlerate and its end product, tyrosine. 2-ketoisocaproate can not be introduced if 2-keto-isovarlerate inhibit TyrB and IlvE is absent.